Sulfur metabolism in an organism or community that the file does not name
Subsystem of Aliivibrio_sp_A20_bc64_testmultiplegenomes (TheMEMOLab/SalmonMicrobialGenomeAtlas_SMGA), a genome-scale metabolic model of an organism or community that the file does not name. It holds 3 reactions and 6 genes.
The model file names no subsystems; reactions are grouped by the subsystem or pathway that their identifiers have in BiGG, VMH, KEGG or MetaCyc, so a group may be only a fragment of its pathway.

- Thiosulfate + Hydrogen cyanide ⇌ H+ + Sulfite + Thiocyanate in the cytosol. thiosulfate cyanide sulfurtranserase (EC 2.8.1.1), encoded by Aliivibrio_sp._A20_bc64__testmultiplegenomes.RAST.CDS.847.
- 3 H+ + 3 Nicotinamide adenine dinucleotide phosphate - reduced + Sulfite → 3 H2O + 3 Nicotinamide adenine dinucleotide phosphate + Hydrogen sulfide in the cytosol. hydrogen sulfide NADP plus oxidoreductase (EC 1.8.1.2, 1.8.2.2), encoded by Aliivibrio_sp._A20_bc64__testmultiplegenomes.RAST.CDS.410 and Aliivibrio_sp._A20_bc64__testmultiplegenomes.RAST.CDS.409.
- 3'-Phosphoadenylyl sulfate + Reduced thioredoxin → H+ + Adenosine 3',5'-bisphosphate + Sulfite + Oxidized thioredoxin in the cytosol. adenosine 3 5 bisphosphate sulfite oxidized thioredoxin oxidoreductase 3 phosphoadenosine 5 phosphosulfate forming (EC 1.8.4.8), encoded by Aliivibrio_sp._A20_bc64__testmultiplegenomes.RAST.CDS.408 or (Aliivibrio_sp._A20_bc64__testmultiplegenomes.RAST.CDS.3909 or Aliivibrio_sp._A20_bc64__testmultiplegenomes.RAST.CDS.667).

Genes: Aliivibrio_sp._A20_bc64__testmultiplegenomes.RAST.CDS.410, Aliivibrio_sp._A20_bc64__testmultiplegenomes.RAST.CDS.409, Aliivibrio_sp._A20_bc64__testmultiplegenomes.RAST.CDS.847, Aliivibrio_sp._A20_bc64__testmultiplegenomes.RAST.CDS.408, Aliivibrio_sp._A20_bc64__testmultiplegenomes.RAST.CDS.3909, Aliivibrio_sp._A20_bc64__testmultiplegenomes.RAST.CDS.667